Limonene and pinene degradation in Mycobacterium triplex
Subsystem of 47839.7 (emmamglass/ProbioticsAndWomensHealth), a genome-scale metabolic model of Mycobacterium triplex. It holds 10 reactions and 110 genes.
The model file names no subsystems; reactions are grouped by the subsystem or pathway that their identifiers have in BiGG, VMH, KEGG or MetaCyc, so a group may be only a fragment of its pathway.
Identifiers like paut:Pdca_37180 are KEGG genes, often of other species, which seem to stand in for this genome's matching genes.

reaction | equation | compartment | EC | gene rule | PMID
rxn16230_c: limonene,NADPH:oxygen oxidoreductase | (+)-Limonene + NADPH + O2 + H+ => Limonene oxide + H2O + NADP | cytosol | 1.14.13.107 | paut:Pdca_37180 or ntd:EGO55_02800 or bot:CIT37_09865 or pla:Plav_1646 or sphj:BSL82_10485 or mfj:MFLOJ_05070 or sphm:G432_04655 or sphd:HY78_18285 or mgi:Mflv_4429 or mmal:CKJ54_11660 or sct:SCAT_0119 or mche:BB28_02480 or slx:SLAV_32745 or myv:G155_01850 or mfj:MFLOJ_40140 or mmal:CKJ54_11695 | -
rxn16222_c: (S)-limonene,NADH:oxygen oxidoreductase | Limonene + NADH + O2 + H+ => (4S)-Limonene-1,2-epoxide + H2O + NAD | cytosol | 1.14.13.107 | paut:Pdca_37180 or ntd:EGO55_02800 or bot:CIT37_09865 or pla:Plav_1646 or sphj:BSL82_10485 or mfj:MFLOJ_05070 or sphm:G432_04655 or sphd:HY78_18285 or mgi:Mflv_4429 or mmal:CKJ54_11660 or sct:SCAT_0119 or mche:BB28_02480 or slx:SLAV_32745 or myv:G155_01850 or mfj:MFLOJ_40140 or mmal:CKJ54_11695 | -
rxn04264_c: Limonene 1,2-Monooxygenase | NADH + O2 + H+ + (+)-Limonene => H2O + NAD + Limonene oxide | cytosol | 1.14.13.107 | paut:Pdca_37180 or ntd:EGO55_02800 or bot:CIT37_09865 or pla:Plav_1646 or sphj:BSL82_10485 or mfj:MFLOJ_05070 or sphm:G432_04655 or sphd:HY78_18285 or mgi:Mflv_4429 or mmal:CKJ54_11660 or sct:SCAT_0119 or mche:BB28_02480 or slx:SLAV_32745 or myv:G155_01850 or mfj:MFLOJ_40140 or mmal:CKJ54_11695 | -
rxn16226_c: (S)-limonene,NADPH:oxygen oxidoreductase | NADPH + O2 + H+ + Limonene => H2O + NADP + (4S)-Limonene-1,2-epoxide | cytosol | 1.14.13.107 | paut:Pdca_37180 or ntd:EGO55_02800 or bot:CIT37_09865 or pla:Plav_1646 or sphj:BSL82_10485 or mfj:MFLOJ_05070 or sphm:G432_04655 or sphd:HY78_18285 or mgi:Mflv_4429 or mmal:CKJ54_11660 or sct:SCAT_0119 or mche:BB28_02480 or slx:SLAV_32745 or myv:G155_01850 or mfj:MFLOJ_40140 or mmal:CKJ54_11695 | -
rxn04274_c: cis-2-Methyl-5-isopropylhexa-2,5-dienoyl-CoA hydro-lyase | cis-2-Methyl-5-isopropylhexa-2,5-dienoyl-CoA + H2O <=> 3-Hydroxy-2,6-dimethyl-5-methylene-heptanoyl-CoA | cytosol | 4.2.1.17 | svc:STVA_16940 or mfj:MFLOJ_26000 or mfj:MFLOJ_30940 or mmm:W7S_02835 or mfj:MFLOJ_04870 or mfj:MFLOJ_15530 or mia:OCU_48680 or mfj:MFLOJ_14000 or mfj:MFLOJ_41210 or mit:OCO_13380 or mfj:MFLOJ_45810 or god:GKZ92_03765 or mfj:MFLOJ_43190 or mshg:MSG_04145 or mfj:MFLOJ_47140 or mfj:MFLOJ_57200 or mfj:MFLOJ_13510 or mshg:MSG_04835 or mfj:MFLOJ_18490 or mfj:MFLOJ_42900 or mfj:MFLOJ_51890 or mfj:MFLOJ_25980 or mfj:MFLOJ_54860 or mit:OCO_45890 or sphr:BSY17_3474 or mfj:MFLOJ_47130 or mfj:MFLOJ_55030 or mfj:MFLOJ_57060 or mav:MAV_0981 or mfj:MFLOJ_50720 or paru:CYR75_07460 or mfj:MFLOJ_07030 or mmv:MYCMA_0431 or mcht:MCHIJ_42380 or mfj:MFLOJ_05350 or miz:BAB75_04670 or mshg:MSG_03862 or mav:MAV_2551 or fri:FraEuI1c_5280 or mfj:MFLOJ_17980 or spht:K426_17040 or mfj:MFLOJ_11180 or mmal:CKJ54_11665 or mfj:MFLOJ_26370 or mfj:MFLOJ_07070 or mfj:MFLOJ_38760 or mfj:MFLOJ_40860 or mit:OCO_13830 or mfj:MFLOJ_07420 | -
rxn04275_c: trans-2-Methyl-5-isopropylhexa-2,5-dienoyl-CoA hydro-lyase | trans-2-Methyl-5-isopropylhexa-2,5-dienoyl-CoA + H2O <=> 3-Hydroxy-2,6-dimethyl-5-methylene-heptanoyl-CoA | cytosol | 4.2.1.17 | svc:STVA_16940 or mfj:MFLOJ_26000 or mfj:MFLOJ_30940 or mmm:W7S_02835 or mfj:MFLOJ_04870 or mfj:MFLOJ_15530 or mia:OCU_48680 or mfj:MFLOJ_14000 or mfj:MFLOJ_41210 or mit:OCO_13380 or mfj:MFLOJ_45810 or god:GKZ92_03765 or mfj:MFLOJ_43190 or mshg:MSG_04145 or mfj:MFLOJ_47140 or mfj:MFLOJ_57200 or mfj:MFLOJ_13510 or mshg:MSG_04835 or mfj:MFLOJ_18490 or mfj:MFLOJ_42900 or mfj:MFLOJ_51890 or mfj:MFLOJ_25980 or mfj:MFLOJ_54860 or mit:OCO_45890 or sphr:BSY17_3474 or mfj:MFLOJ_47130 or mfj:MFLOJ_55030 or mfj:MFLOJ_57060 or mav:MAV_0981 or mfj:MFLOJ_50720 or paru:CYR75_07460 or mfj:MFLOJ_07030 or mmv:MYCMA_0431 or mcht:MCHIJ_42380 or mfj:MFLOJ_05350 or miz:BAB75_04670 or mshg:MSG_03862 or mav:MAV_2551 or fri:FraEuI1c_5280 or mfj:MFLOJ_17980 or spht:K426_17040 or mfj:MFLOJ_11180 or mmal:CKJ54_11665 or mfj:MFLOJ_26370 or mfj:MFLOJ_07070 or mfj:MFLOJ_38760 or mfj:MFLOJ_40860 or mit:OCO_13830 or mfj:MFLOJ_07420 | -
rxn04234_c: Aldehyde:NAD+ oxidoreductase | Perillaldehyde + H2O + NAD <=> Perillic acid + NADH + 2 H+ | cytosol | 1.2.1.3 | mfj:MFLOJ_22450 or mmm:W7S_05780 or psea:WY02_17810 or mia:OCU_17300 or mfj:MFLOJ_56690 or mchi:AN480_05245 or mfj:MFLOJ_56710 or mft:XA26_02710 or mfj:MFLOJ_43680 or sld:T261_0279 or mfj:MFLOJ_32720 or mfj:MFLOJ_32170 or mav:MAV_2564 or myv:G155_01255 or bxe:Bxe_A0172 or mfj:MFLOJ_55470 or mav:MAV_2647 or mfj:MFLOJ_48630 or mfj:MFLOJ_41840 or mfj:MFLOJ_30930 or mfj:MFLOJ_04780 | -
rxn14136_c: 4-isopropenyl-7-methyloxepan-2-one lactonohydrolase | (4S,7R)-4-Isopropenyl-7-methyl-2-oxo-oxepanone + H2O => (3S)-6-Hydroxy-3-isopropenyl-heptanoate + H+ | cytosol | 3.1.1.83 | brc:BCCGELA001_30945 or kphy:AOZ06_24390 or sall:SAZ_01570 or mid:MIP_04719 or myo:OEM_31040 or rrz:CS378_23610 or lmoi:VV02_08280 or age:AA314_00828 or nad:NCTC11293_06010 or gph:GEMMAAP_11135 or mfj:MFLOJ_25420 or tbh:Tbon_06875 or mfj:MFLOJ_53250 or mfj:MFLOJ_45320 or mlv:CVS47_01889 or mkn:MKAN_17670 or cfus:CYFUS_004828 or metd:C0214_05695 or pmob:HG718_09215 | -
rxn16224_c: limonene-1,2-epoxide hydrolase | (1R,2R,4S)-1-methyl-4-(prop-1-en-2-yl)cyclohexane-1,2-diol => H2O + (4S)-Limonene-1,2-epoxide | cytosol | 3.3.2.8 | msa:Mycsm_05018 or mfj:MFLOJ_04800 or mmal:CKJ54_16200 or plk:CIK06_03515 or mfj:MFLOJ_04160 | -
rxn04034_c: limonene-1,2-epoxide hydrolase | Limonene-1,2-diol => Limonene oxide + H2O | cytosol | 3.3.2.8 | msa:Mycsm_05018 or mfj:MFLOJ_04800 or mmal:CKJ54_16200 or plk:CIK06_03515 or mfj:MFLOJ_04160 | -